Pathway: Valine, leucine and isoleucine biosynthesis - Pseudomonas aeruginosa c7447m
KEGG pathway paec00290
Organism: Pseudomonas aeruginosa c7447m (Prokaryotes > Bacteria > other Gammaproteobacteria > Pseudomonas)
The steps and any description are KEGG's general ones. This genome's genes are matched to them by orthology.
Class: Metabolism > Amino acid metabolism

[Valine/isoleucine biosynthesis, pyruvate => valine / 2-oxobutanoate => isoleucine (module M00019, complete in this genome)]
(1) Pyruvate => (S)-2-Acetolactate. (S)-2-Acetolactate + CO2 <=> 2 Pyruvate (R00226, EC 2.2.1.6). Catalysed by acetolactate synthase I/II/III large subunit: M802_1455, M802_2097, M802_3628, M802_4310, ilvB (M802_4857); acetolactate synthase I/III small subunit: ilvN (M802_4856).
(2) (S)-2-Acetolactate <=> 3-Hydroxy-3-methyl-2-oxobutanoic acid (R05071, EC 1.1.1.86). Catalysed by ketol-acid reductoisomerase: ilvC (M802_4855).
(3) 3-Hydroxy-3-methyl-2-oxobutanoic acid <=> (R)-2,3-Dihydroxy-3-methylbutanoate. (R)-2,3-Dihydroxy-3-methylbutanoate + NADP+ <=> 3-Hydroxy-3-methyl-2-oxobutanoic acid + NADPH + H+ (R04440, EC 1.1.1.86). Catalysed by ketol-acid reductoisomerase: ilvC.
  Alternative to steps 2-3: (S)-2-Acetolactate => (R)-2,3-Dihydroxy-3-methylbutanoate. (R)-2,3-Dihydroxy-3-methylbutanoate + NADP+ <=> (S)-2-Acetolactate + NADPH + H+ (R04439, EC 1.1.1.86). Catalysed by ketol-acid reductoisomerase: ilvC.
(4) (R)-2,3-Dihydroxy-3-methylbutanoate => 3-Methyl-2-oxobutanoic acid. (R)-2,3-Dihydroxy-3-methylbutanoate <=> 3-Methyl-2-oxobutanoic acid + H2O (R04441, EC 4.2.1.9). Catalysed by dihydroxy-acid dehydratase: ilvD (M802_361).
(5) 3-Methyl-2-oxobutanoic acid => L-Valine. L-Valine + 2-Oxoglutarate <=> 3-Methyl-2-oxobutanoic acid + L-Glutamate (R01214, EC 2.6.1.42). Catalysed by branched-chain amino acid aminotransferase: ilvE (M802_5184).
(6) New starting compound: 2-Oxobutanoate => (S)-2-Aceto-2-hydroxybutanoate. Pyruvate + 2-Oxobutanoate <=> (S)-2-Aceto-2-hydroxybutanoate + CO2 (R08648, EC 2.2.1.6). Catalysed by acetolactate synthase I/II/III large subunit: M802_1455, M802_2097, M802_3628, M802_4310, ilvB; acetolactate synthase I/III small subunit: ilvN.
(7) (S)-2-Aceto-2-hydroxybutanoate <=> (R)-3-Hydroxy-3-methyl-2-oxopentanoate (R05069, EC 1.1.1.86). Catalysed by ketol-acid reductoisomerase: ilvC.
(8) (R)-3-Hydroxy-3-methyl-2-oxopentanoate <=> (R)-2,3-Dihydroxy-3-methylpentanoate. (R)-2,3-Dihydroxy-3-methylpentanoate + NADP+ <=> (R)-3-Hydroxy-3-methyl-2-oxopentanoate + NADPH + H+ (R05068, EC 1.1.1.86). Catalysed by ketol-acid reductoisomerase: ilvC.
(9) (R)-2,3-Dihydroxy-3-methylpentanoate => (S)-3-Methyl-2-oxopentanoic acid. (R)-2,3-Dihydroxy-3-methylpentanoate <=> (S)-3-Methyl-2-oxopentanoic acid + H2O (R05070, EC 4.2.1.9). Catalysed by dihydroxy-acid dehydratase: ilvD.
(10) (S)-3-Methyl-2-oxopentanoic acid => L-Isoleucine. L-Isoleucine + 2-Oxoglutarate <=> (S)-3-Methyl-2-oxopentanoic acid + L-Glutamate (R02199, EC 2.6.1.42). Catalysed by branched-chain amino acid aminotransferase: ilvE.

[Leucine biosynthesis, 2-oxoisovalerate => 2-oxoisocaproate (module M00432, complete in this genome)]
(1) 3-Methyl-2-oxobutanoic acid + Acetyl-CoA => alpha-Isopropylmalate. alpha-Isopropylmalate + CoA <=> Acetyl-CoA + 3-Methyl-2-oxobutanoic acid + H2O (R01213, EC 2.3.3.13). Catalysed by 2-isopropylmalate synthase: leuA (M802_3915).
(2) alpha-Isopropylmalate <=> (2R,3S)-3-Isopropylmalate. alpha-Isopropylmalate <=> 2-Isopropylmaleate + H2O (R03968, EC 4.2.1.33). Catalysed by 3-isopropylmalate/(R)-2-methylmalate dehydratase large subunit: leuC (M802_3228); 3-isopropylmalate/(R)-2-methylmalate dehydratase small subunit: leuD (M802_3227). Then: (2R,3S)-3-Isopropylmalate <=> 2-Isopropylmaleate + H2O (R04001, EC 4.2.1.33). Catalysed by 3-isopropylmalate/(R)-2-methylmalate dehydratase large subunit: leuC; 3-isopropylmalate/(R)-2-methylmalate dehydratase small subunit: leuD.
(3) (2R,3S)-3-Isopropylmalate => 4-Methyl-2-oxopentanoate. (2R,3S)-3-Isopropylmalate + NAD+ <=> (2S)-2-Isopropyl-3-oxosuccinate + NADH + H+ (R04426, EC 1.1.1.85). Catalysed by 3-isopropylmalate dehydrogenase: leuB (M802_3225). Then: 4-Methyl-2-oxopentanoate + CO2 <=> (2S)-2-Isopropyl-3-oxosuccinate (R01652). Non-enzymatic.

[Isoleucine biosynthesis, pyruvate => 2-oxobutanoate (module M00535, partly present)]
(1) Pyruvate => (R)-2-Methylmalate. Reaction R07399. No gene is listed for this step.
(2) (R)-2-Methylmalate => 2-Methylmaleate. (R)-2-Methylmalate <=> 2-Methylmaleate + H2O (R03896, EC 4.2.1.35). Catalysed by 3-isopropylmalate/(R)-2-methylmalate dehydratase large subunit: leuC; 3-isopropylmalate/(R)-2-methylmalate dehydratase small subunit: leuD.
(3) 2-Methylmaleate => D-erythro-3-Methylmalate. 2-Methylmaleate + H2O <=> D-erythro-3-Methylmalate (R03898, EC 4.2.1.35). Catalysed by 3-isopropylmalate/(R)-2-methylmalate dehydratase large subunit: leuC; 3-isopropylmalate/(R)-2-methylmalate dehydratase small subunit: leuD.
(4) D-erythro-3-Methylmalate => 2-Oxobutanoate. 2-Oxobutanoate + CO2 + NADH + H+ <=> D-erythro-3-Methylmalate + NAD+ (R00994, EC 1.1.1.85). Catalysed by 3-isopropylmalate dehydrogenase: leuB.

[Further reactions]
  L-Threonine => 2-Oxobutanoate. L-Threonine <=> 2-Oxobutanoate + Ammonia (R00996, EC 4.3.1.19). Catalysed by threonine dehydratase: ilvA (M802_1363), ilvA (M802_338), M802_874.
  3-Methyl-2-oxobutanoic acid <=> L-Valine. L-Valine + Pyruvate <=> 3-Methyl-2-oxobutanoic acid + L-Alanine (R01215, EC 2.6.1.66). Catalysed by alanine-synthesizing transaminase: M802_2927.
  3-Methyl-2-oxobutanoic acid => L-Valine. L-Valine + H2O + NAD+ <=> 3-Methyl-2-oxobutanoic acid + Ammonia + NADH + H+ (R01434, EC 1.4.1.9). Catalysed by leucine dehydrogenase: M802_3539.
  (S)-3-Methyl-2-oxopentanoic acid => L-Isoleucine. L-Isoleucine + NAD+ + H2O <=> (S)-3-Methyl-2-oxopentanoic acid + Ammonia + NADH + H+ (R02196, EC 1.4.1.9). Catalysed by leucine dehydrogenase: M802_3539.
  L-Leucine <=> 4-Methyl-2-oxopentanoate. L-Leucine + H2O + NAD+ <=> 4-Methyl-2-oxopentanoate + Ammonia + NADH + H+ (R01088, EC 1.4.1.9). Catalysed by leucine dehydrogenase: M802_3539.
  L-Leucine <=> 4-Methyl-2-oxopentanoate. L-Leucine + 2-Oxoglutarate <=> 4-Methyl-2-oxopentanoate + L-Glutamate (R01090, EC 2.6.1.42). Catalysed by branched-chain amino acid aminotransferase: ilvE.

[Compounds on the reference map, across all species]
Pyruvate; Acetyl-CoA; 2-Oxobutanoate; L-Leucine; 3-Methyl-2-oxobutanoic acid; L-Valine; L-Threonine; 4-Methyl-2-oxopentanoate; L-Isoleucine; (S)-3-Methyl-2-oxopentanoic acid; 2-Methylmaleate; alpha-Isopropylmalate; (R)-2-Methylmalate; 2-Isopropylmaleate; 3-Hydroxy-3-methyl-2-oxobutanoic acid; (2S)-2-Isopropyl-3-oxosuccinate; (R)-2,3-Dihydroxy-3-methylbutanoate; (2R,3S)-3-Isopropylmalate; (S)-2-Aceto-2-hydroxybutanoate; (R)-2,3-Dihydroxy-3-methylpentanoate; (S)-2-Acetolactate; D-erythro-3-Methylmalate; (R)-3-Hydroxy-3-methyl-2-oxopentanoate

[Modules complete in this genome]
  Valine/isoleucine biosynthesis, pyruvate => valine / 2-oxobutanoate => isoleucine (M00019)
  Isoleucine biosynthesis, threonine => 2-oxobutanoate => isoleucine (M00570)
  Leucine biosynthesis, 2-oxoisovalerate => 2-oxoisocaproate (M00432)

[Related pathways]
  Glycine, serine and threonine metabolism; Valine, leucine and isoleucine degradation; Pyruvate metabolism
